One subsystem of KBase model GCF_000190535.1, a genome-scale metabolic model of Odoribacter splanchnicus DSM 20712: 6 reactions and 8 genes.
The model file names no subsystems; reactions are grouped by the subsystem or pathway that their identifiers have in BiGG, VMH, KEGG or MetaCyc, so a group may be only a fragment of its pathway.

1. hydrogenase (ubiquinone-8: 2 protons), EC 1.18.99.1
   2 H+ [cytosol] + H2 [cytosol] + Ubiquinone-8 [cytosol] → 2 H+ [extracellular space] + Ubiquinol-8 [cytosol]
   Genes: ODOSP_RS15505

2. succinate dehyrdogenase
   FADH2 + Ubiquinone-8 → FAD + H+ + Ubiquinol-8  (cytosol)
   Genes: ODOSP_RS16270 and ODOSP_RS16265

3. quinone reductase, EC 1.6.5.2, 1.6.5.3
   NADH + H+ + 2-Demethylmenaquinone 8 → NAD + 2-Demethylmenaquinol 8  (cytosol)
   Genes: ODOSP_RS04350

4. NADH dehydrogenase (menaquinone-8 & 0 protons), EC 1.6.5.3
   NADH + H+ + Menaquinone 8 → NAD + Menaquinol 8  (cytosol)
   Genes: ODOSP_RS04350

5. cytochrome oxidase bd (menaquinol-8: 2 protons)
   0.5 O2 [cytosol] + 2 H+ [cytosol] + Menaquinol 8 [cytosol] → H2O [cytosol] + 2 H+ [extracellular space] + Menaquinone 8 [cytosol]
   Genes: ODOSP_RS15505 or ODOSP_RS15500 or ODOSP_RS16275

6. glycerol-3-phosphate dehydrogenase (menaquinone-8), EC 1.1.99.5
   Glycerol-3-phosphate + Menaquinone 8 → Glycerone-phosphate + Menaquinol 8  (cytosol)
   Genes: ODOSP_RS16730 and ODOSP_RS16725

Genes: ODOSP_RS15505, ODOSP_RS16270, ODOSP_RS16265, ODOSP_RS04350, ODOSP_RS16730, ODOSP_RS16725, ODOSP_RS15500, ODOSP_RS16275

Subsystem: Oxidative Phosphorylation